One subsystem of Lactobacillus crispatus strain VMC8 (Tjmoutinho/Lactobacillus), a genome-scale metabolic model of Lactobacillus crispatus: 16 reactions and 16 genes.
The model file names no subsystems; reactions are grouped by the subsystem or pathway that their identifiers have in BiGG, VMH, KEGG or MetaCyc, so a group may be only a fragment of its pathway.

- ATP + L-Aspartate <-> ADP + 4-Phospho-L-aspartate in the cytosol. ATP:L-aspartate 4-phosphotransferase (EC 2.7.2.4), encoded by 47770__SBML_DOT!SBML_DOT__peg_._2101 or 47770__SBML_DOT!SBML_DOT__peg_._262.
- NADPH + H+ + 4-Phospho-L-aspartate -> NADP + Phosphate + L-Aspartate4-semialdehyde in the cytosol. L-Aspartate-4-semialdehyde:NADP+ oxidoreductase (phosphorylating) (EC 1.2.1.11), encoded by 47770__SBML_DOT!SBML_DOT__peg_._2108 or 47770__SBML_DOT!SBML_DOT__peg_._2108.
- NAD + L-Homoserine <-> NADH + H+ + L-Aspartate4-semialdehyde in the cytosol. L-Homoserine:NAD+ oxidoreductase (EC 1.1.1.3), encoded by 47770__SBML_DOT!SBML_DOT__peg_._260 or 47770__SBML_DOT!SBML_DOT__peg_._260.
- NADP + L-Homoserine <-> NADPH + H+ + L-Aspartate4-semialdehyde in the cytosol. L-Homoserine:NADP+ oxidoreductase (EC 1.1.1.3), encoded by 47770__SBML_DOT!SBML_DOT__peg_._260 or 47770__SBML_DOT!SBML_DOT__peg_._260.
- ATP + Glycerate <-> ADP + H+ + 3-Phosphoglycerate in the cytosol. ATP:(R)-glycerate 3-phosphotransferase (EC 2.7.1.31), encoded by 47770__SBML_DOT!SBML_DOT__peg_._1966 or 47770__SBML_DOT!SBML_DOT__peg_._881.
- H2O + Glycine + 5-10-Methylenetetrahydrofolate <-> L-Serine + Tetrahydrofolate in the cytosol. 5,10-Methylenetetrahydrofolate:glycine hydroxymethyltransferase (EC 2.1.2.1), encoded by 47770__SBML_DOT!SBML_DOT__peg_._1573.
- L-Serine -> NH3 + Pyruvate in the cytosol. L-serine ammonia-lyase (EC 4.2.1.13, 4.3.1.17, 4.3.1.19), encoded by 47770__SBML_DOT!SBML_DOT__peg_._1408 and 47770__SBML_DOT!SBML_DOT__peg_._1409.
- NADP + Glycerate <-> NADPH + H+ + Hydroxypyruvate in the cytosol. D-Glycerate:NADP+ 2-oxidoreductase (EC 1.1.1.79, 1.1.1.81), encoded by 47770__SBML_DOT!SBML_DOT__peg_._2210 or 47770__SBML_DOT!SBML_DOT__peg_._2210.
- NAD + Glycerate <-> NADH + H+ + Hydroxypyruvate in the cytosol. D-Glycerate:NAD+ 2-oxidoreductase (EC 1.1.1.26, 1.1.1.29, 1.1.1.81), encoded by 47770__SBML_DOT!SBML_DOT__peg_._2210 or 47770__SBML_DOT!SBML_DOT__peg_._2210 or 47770__SBML_DOT!SBML_DOT__peg_._2210.
- ATP + L-Homoserine <-> ADP + H+ + O-Phospho-L-homoserine in the cytosol. ATP:L-homoserine O-phosphotransferase (EC 2.7.1.39), encoded by 47770__SBML_DOT!SBML_DOT__peg_._259.
- H2O + O-Phospho-L-homoserine -> Phosphate + L-Threonine in the cytosol. O-phospho-L-homoserine phosphate-lyase (adding water;L-threonine-forming) (EC 4.2.3.1, 4.2.99.2), encoded by 47770__SBML_DOT!SBML_DOT__peg_._261.
- Glycine + L-Arginine <-> Ornithine + Glycocyamine in the cytosol. L-Arginine:glycine amidinotransferase (EC 2.1.4.1), encoded by 47770__SBML_DOT!SBML_DOT__peg_._520.
- NADP + Choline <-> NADPH + H+ + Betaine aldehyde in the cytosol. rxn12191 (EC 1.1.1.-, 1.1.1.1), encoded by 47770__SBML_DOT!SBML_DOT__peg_._482 or 47770__SBML_DOT!SBML_DOT__peg_._483 or 47770__SBML_DOT!SBML_DOT__peg_._710.
- NAD + Choline <-> NADH + H+ + Betaine aldehyde in the cytosol. choline dehydrogenase (EC 1.1.1.1), encoded by 47770__SBML_DOT!SBML_DOT__peg_._482 or 47770__SBML_DOT!SBML_DOT__peg_._483 or 47770__SBML_DOT!SBML_DOT__peg_._710.
- NAD + 1-Aminopropan-2-ol -> NADH + H+ + Aminoacetone in the cytosol. (R)-1-Aminopropan-2-ol:NAD+ oxidoreductase (EC 1.1.1.75), no gene assigned.
- H2O + O2 + Aminoacetone -> NH3 + H2O2 + 2-Oxopropanal in the cytosol. Aminoacetone:oxygen oxidoreductase(deaminating)(flavin-containing) (EC 1.4.3.21, 1.4.3.4), no gene assigned.

Genes: 47770__SBML_DOT!SBML_DOT__peg_._1408, 47770__SBML_DOT!SBML_DOT__peg_._1409, 47770__SBML_DOT!SBML_DOT__peg_._2101, 47770__SBML_DOT!SBML_DOT__peg_._262, 47770__SBML_DOT!SBML_DOT__peg_._1966, 47770__SBML_DOT!SBML_DOT__peg_._881, 47770__SBML_DOT!SBML_DOT__peg_._1573, 47770__SBML_DOT!SBML_DOT__peg_._260, 47770__SBML_DOT!SBML_DOT__peg_._2108, 47770__SBML_DOT!SBML_DOT__peg_._2210, 47770__SBML_DOT!SBML_DOT__peg_._259, 47770__SBML_DOT!SBML_DOT__peg_._520, 47770__SBML_DOT!SBML_DOT__peg_._482, 47770__SBML_DOT!SBML_DOT__peg_._483, 47770__SBML_DOT!SBML_DOT__peg_._710, 47770__SBML_DOT!SBML_DOT__peg_._261

Subsystem: Glycine, serine and threonine metabolism